One subsystem of 981333.9 (emmamglass/ProbioticsAndWomensHealth), a genome-scale metabolic model of Acinetobacter parvus DSM 16617 = CIP 108168: 4 reactions and 7 genes.
The model file names no subsystems; reactions are grouped by the subsystem or pathway that their identifiers have in BiGG, VMH, KEGG or MetaCyc, so a group may be only a fragment of its pathway.
The model names genes by KEGG entries, such as vba:IMCC26134_13785. These are probably homologs, not this organism's own genes.

1. D-Glutamine amidohydrolase, EC 3.5.1.2, 3.5.1.35, 3.5.1.38
   D-Glutamine + H2O => D-Glutamate + NH3  (cytosol)
   Genes: vba:IMCC26134_13785 or hht:F506_08165

2. Glutamate Racemase, EC 5.1.1.3
   L-Glutamate <=> D-Glutamate  (cytosol)
   Genes: ads:FPL17_12310

3. UDP-N-acetylmuramoyl-L-alanine:D-glutamate ligase(ADP-forming), EC 6.3.2.9
   UDP-N-acetylmuramoyl-L-alanine + ATP + D-Glutamate => UDP-N-acetylmuramoyl-L-alanyl-D-glutamate + ADP + Phosphate + H+  (cytosol)
   Genes: ads:FPL17_12965

4. UDP-N-acetylmuramate:L-alanine ligase (ADP-forming), EC 6.3.2.8
   ATP + L-Alanine + UDP-MurNAc => ADP + Phosphate + H+ + UDP-N-acetylmuramoyl-L-alanine  (cytosol)
   Genes: mcg:GL4_0392 or asoc:CB4_01147 or ads:FPL17_15110

Genes: vba:IMCC26134_13785, hht:F506_08165, ads:FPL17_12310, ads:FPL17_12965, mcg:GL4_0392, asoc:CB4_01147, ads:FPL17_15110

Subsystem: D-Glutamine and D-glutamate metabolism